One subsystem of P. pastoris model iMT1026 v3 (edkerk/pcSecYeastSpecies), a genome-scale metabolic model of Komagataella phaffii GS115: 10 reactions and 11 genes.

1. Dihydroxyacetone kinase, EC 2.7.1.29
   ATP + Dihydroxyacetone -> H+ + ADP + Dihydroxyacetone phosphate  (cytosol)
   Genes: PAS_chr3_0841

2. Dihydroxyacetone kinase, EC 2.7.1.29
   ATP + Dihydroxyacetone -> H+ + ADP + Dihydroxyacetone phosphate  (peroxisome)
   Genes: PAS_chr3_0841

3. fructose-bisphosphate aldolase, EC 4.1.2.13
   D-Fructose 1,6-bisphosphate <-> Glyceraldehyde 3-phosphate + Dihydroxyacetone phosphate  (peroxisome)
   Genes: PAS_chr1-1_0072 or PAS_chr1-1_0319

4. Sedoheptulose 1,7-bisphosphate D-glyceraldehyde-3-phosphate-lyase, EC 4.1.2.13
   Sedoheptulose 1,7-bisphosphate <-> Dihydroxyacetone phosphate + D-Erythrose 4-phosphate  (peroxisome)
   Genes: PAS_chr1-1_0072 or PAS_chr1-1_0319 or PAS_chr2-2_0338

5. transketolase, EC 2.2.1.1
   D-Xylulose 5-phosphate + D-Erythrose 4-phosphate <-> Glyceraldehyde 3-phosphate + D-Fructose 6-phosphate  (peroxisome)
   Genes: PAS_chr3_0834 or PAS_chr3_0832

6. transketolase, EC 2.2.1.1
   D-Xylulose 5-phosphate + alpha-D-Ribose 5-phosphate <-> Glyceraldehyde 3-phosphate + Sedoheptulose 7-phosphate  (peroxisome)
   Genes: PAS_chr1-4_0150 or PAS_chr3_0834 or PAS_chr3_0832

7. fructose-bisphosphatase, EC 3.1.3.11
   H2O + D-Fructose 1,6-bisphosphate -> Phosphate + D-Fructose 6-phosphate  (peroxisome)
   Genes: PAS_chr3_0868

8. Sedoheptulose bisphosphatase, EC 3.1.3.37
   H2O + Sedoheptulose 1,7-bisphosphate -> Phosphate + Sedoheptulose 7-phosphate  (peroxisome)
   Genes: PAS_chr2-2_0177

9. ribose-5-phosphate isomerase, EC 5.3.1.6
   alpha-D-Ribose 5-phosphate <-> D-Ribulose 5-phosphate  (peroxisome)
   Genes: PAS_chr4_0212 or PAS_chr4_0213

10. ribulose 5-phosphate 3-epimerase, EC 5.1.3.1
   D-Ribulose 5-phosphate <-> D-Xylulose 5-phosphate  (peroxisome)

Subsystem: Methanol Metabolism